# Degradation of flavonoids - Stenotrophomonas sp. LM091
KEGG pathway slm00946
Organism: Stenotrophomonas sp. LM091 (Prokaryotes > Bacteria > other Gammaproteobacteria > Stenotrophomonas)
Derived from the reference map by orthology, which does not show that the pathway is active here.
Class: Metabolism > Biosynthesis of other secondary metabolites

Flavonoids are polyphenolic compounds with the C6-C3-C6 skeleton structure. Natural flavonoids, including their O-glycoside and C-glycoside forms, are synthesized as plant secondary metabolites and thus ubiquitously found in foods of plant origin. Because of the potential health benefits of dietary flavonoids, there has been much interest in characterizing the involvement of gut microbiome and identifying key metabolites and their interactions. For example, equol metabolized from soy products is known to have estrogenic activity.

Reactions
* Daidzin => Daidzein. Daidzin + H2O <=> Daidzein + beta-D-Glucose (R13051, EC 3.2.1.21). Catalysed by beta-glucosidase: BIZ42_01270, BIZ42_07870, BIZ42_11255, BIZ42_16895.
* Genistin => Genistein. Genistin + H2O <=> Genistein + beta-D-Glucose (R13052, EC 3.2.1.21). Catalysed by beta-glucosidase: BIZ42_01270, BIZ42_07870, BIZ42_11255, BIZ42_16895.
* Isoquercitrin => Quercetin. Isoquercitrin + H2O <=> Quercetin + beta-D-Glucose (R13065, EC 3.2.1.21). Catalysed by beta-glucosidase: BIZ42_01270, BIZ42_07870, BIZ42_11255, BIZ42_16895.
* Naringenin 7-O-beta-D-glucoside => Naringenin. Naringenin 7-O-beta-D-glucoside + H2O <=> Naringenin + beta-D-Glucose (R13081, EC 3.2.1.21). Catalysed by beta-glucosidase: BIZ42_01270, BIZ42_07870, BIZ42_11255, BIZ42_16895.
